One subsystem of Stanieria-Cyanosphaera (paromita98/RECONSTRUCTION-OF-GENOME-SCALE-METABOLIC-MODEL), a genome-scale metabolic model of Stanieria cyanosphaera: 16 reactions and 5 genes.

reaction | equation | compartment | EC | gene rule | PMID
L-Aspartate:2-oxoglutarate aminotransferase | 2-Oxoglutarate + L-Aspartate ⇌ L-Glutamate + Oxaloacetate | cytosol | 2.6.1.1 | NC_019748_1_1946043_1944889 | -
L-Phenylalanine:2-oxoglutarate aminotransferase | 2-Oxoglutarate + L-Phenylalanine ⇌ L-Glutamate + Phenylpyruvate | cytosol | 2.6.1.1, 2.6.1.57, 2.6.1.27 | NC_019748_1_1946043_1944889 or NC_019748_1_3324327_3325463 | -
L-Tyrosine:2-oxoglutarate aminotransferase | 2-Oxoglutarate + L-Tyrosine ⇌ L-Glutamate + p-hydroxyphenylpyruvate | cytosol | 2.6.1.1 | NC_019748_1_1946043_1944889 or NC_019748_1_3324327_3325463 | -
L-Cysteine:2-oxoglutarate aminotransferase | 2-Oxoglutarate + L-Cysteine ⇌ L-Glutamate + Mercaptopyruvate | cytosol | 2.6.1.1 | NC_019748_1_1946043_1944889 | -
L-Cysteate:2-oxoglutarate aminotransferase | 2-Oxoglutarate + L-Cysteate ⇌ L-Glutamate + 3-Sulfopyruvate | cytosol | 2.6.1.1 | NC_019748_1_1946043_1944889 | -
3-Sulfino-L-alanine:2-oxoglutarate aminotransferase | 2-Oxoglutarate + 3-Sulfinoalanine ⇌ L-Glutamate + 3-Sulfinopyruvate | cytosol | 2.6.1.1 | NC_019748_1_1946043_1944889 | -
L-erythro-4-Hydroxyglutamate:2-oxoglutarate aminotransferase | 2-Oxoglutarate + (2S,4R)-2-amino-4-hydroxypentanedioate ⇌ L-Glutamate + (2R)-2-hydroxy-4-oxopentanedioate | cytosol | 2.6.1.1 | NC_019748_1_1946043_1944889 | -
(S)-malate hydro-lyase (fumarate-forming) | L-Malate ⇌ H2O + Fumarate | cytosol | 4.2.1.2 | NC_019748_1_273229_274602 | -
fumarate reductase | Fumarate + Menaquinol 8 → Succinate + Menaquinone 8 | cytosol | 1.3.5.1 | NC_019748_1_1570805_1570092 and NC_019748_1_2134632_2136218 | -
Succinate:CoA ligase (ADP-forming) | ATP + CoA + Succinate ⇌ Phosphate + ADP + Succinyl-CoA | cytosol | 6.2.1.5 | - | -
fumarate reductase complex (i.e. FRD, involved in anaerobic respiration, repressed in aerobic respiration) | Succinate + Ubiquinone-8 → Fumarate + Ubiquinol-8 | cytosol | 1.3.5.1 | NC_019748_1_2134632_2136218 | -
fumarate reductase | Fumarate + 2-Demethylmenaquinol 8 → Succinate + 2-Demethylmenaquinone 8 | cytosol | 1.3.5.1 | NC_019748_1_1570805_1570092 and NC_019748_1_2134632_2136218 | -
Succinic dehydrogenase | Succinate + Ubiquinone-6 → Fumarate + Ubiquinol-6 | cytosol | 1.3.5.1 | NC_019748_1_2134632_2136218 | -
succinate dehydrogenase (menaquinol 7:0 proton) | Fumarate [cytosol] + mql7 [extracellular space] ⇌ Succinate [cytosol] + Menaquinone 7 [extracellular space] | several | 1.3.5.1 | NC_019748_1_1570805_1570092 and NC_019748_1_2134632_2136218 | -
succinate dehydrogenase (methylmenaquinol 7: 0proton) | Fumarate [cytosol] + methymenaquinol 7 [extracellular space] → Succinate [cytosol] + methylmenaquinone 7 [extracellular space] | several | 1.3.5.1 | NC_019748_1_1570805_1570092 and NC_019748_1_2134632_2136218 | -
Itaconate:CoA ligase (ADP-forming) | H+ + ATP + CoA + Itaconate ⇌ Phosphate + ADP + Itaconyl-CoA | cytosol | 6.2.1.5 | - | -

Genes: NC_019748_1_1946043_1944889, NC_019748_1_3324327_3325463, NC_019748_1_273229_274602, NC_019748_1_1570805_1570092, NC_019748_1_2134632_2136218

Subsystem: TCA cycle VIII (Chlamydia)